Path2Models BMID000000142344: One carbon pool by folate
Organism: Solibacillus silvestris (strain StLB046)
22 reactions and 13 genes.
The model assigns no subsystems; reactions are grouped by the KEGG pathway of their KEGG reaction, so a group may be only a fragment of its pathway. Arrows are two-way because the pipeline did not curate directions.

1. 5,10-Methylenetetrahydrofolate:dUMP C-methyltransferase, EC 2.1.1.45
   (6R)-5,10-methylenetetrahydrofolate + dUMP ⇌ dTMP + dihydrofolate(2-)  (intracellular)
   Genes: SSIL_2085
   KEGG R02101

2. 5,6,7,8-tetrahydrofolate:NAD+ oxidoreductase, EC 1.5.1.3
   H(+) + NADH(2-) + dihydrofolate(2-) ⇌ (6S)-5,6,7,8-tetrahydrofolate + NAD(+)  (intracellular)
   Genes: SSIL_2086
   KEGG R00936

3. dihydrofolate:NAD+ oxidoreductase, EC 1.5.1.3
   H(+) + NADH(2-) + folate ⇌ dihydrofolate(2-) + NAD(+)  (intracellular)
   Genes: SSIL_2086
   KEGG R02235

4. 5,6,7,8-tetrahydrofolate:NADP+ oxidoreductase, EC 1.5.1.3
   H(+) + dihydrofolate(2-) + NADPH ⇌ NADP(+) + (6S)-5,6,7,8-tetrahydrofolate  (intracellular)
   Genes: SSIL_2086
   KEGG R00939

5. dihydrofolate:NADP+ oxidoreductase, EC 1.5.1.3
   H(+) + NADPH + folate ⇌ dihydrofolate(2-) + NADP(+)  (intracellular)
   Genes: SSIL_2086
   KEGG R02236

6. 5,10-methylenetetrahydrofolate:NADP+ oxidoreductase, EC 1.5.1.5
   (6R)-5,10-methylenetetrahydrofolate + NADP(+) ⇌ (6R)-5,10-methenyltetrahydrofolate + NADPH  (intracellular)
   Genes: SSIL_1698
   KEGG R01220

7. R04326, EC 2.1.2.2
   H2O + N(1)-(5-phospho-D-ribosyl)glycinamide(1-) + (6R)-5,10-methenyltetrahydrofolate ⇌ 2 H(+) + N(2)-formyl-N(1)-(5-phospho-D-ribosyl)glycinamide(2-) + (6S)-5,6,7,8-tetrahydrofolate  (intracellular)
   Genes: SSIL_0483
   KEGG R04326

8. 10-Formyltetrahydrofolate:5'-phosphoribosylglycinamide formyltransferase, EC 2.1.2.2
   H(+) + N(2)-formyl-N(1)-(5-phospho-D-ribosyl)glycinamide(2-) + (6S)-5,6,7,8-tetrahydrofolate ⇌ 10-formyltetrahydrofolate(2-) + N(1)-(5-phospho-D-ribosyl)glycinamide(1-)  (intracellular)
   Genes: SSIL_0483 or SSIL_0484 or SSIL_2601
   KEGG R04325

9. 10-Formyltetrahydrofolate:5'-phosphoribosyl-5-amino-4-imidazolecarboxamide formyltransferase, EC 2.1.2.3
   10-formyltetrahydrofolate(2-) + 5-amino-1-(5-phospho-D-ribosyl)imidazole-4-carboxamide(2-) ⇌ 5-formamido-1-(5-phospho-D-ribosyl)imidazole-4-carboxamide(2-) + (6S)-5,6,7,8-tetrahydrofolate  (intracellular)
   Genes: SSIL_0484 or SSIL_0483 or SSIL_2601
   KEGG R04560

10. 5,10-Methylenetetrahydrofolate:glycine hydroxymethyltransferase, EC 2.1.2.1
   (6R)-5,10-methylenetetrahydrofolate + H2O + glycine ⇌ L-serine + (6S)-5,6,7,8-tetrahydrofolate  (intracellular)
   Genes: SSIL_3381 or SSIL_1636
   KEGG R00945

11. S-aminomethyldihydrolipoylprotein:(6S)-tetrahydrofolate aminomethyltransferase (ammonia-forming), EC 2.1.2.10
   NH4(+) + dihydrolipoylprotein + (6R)-5,10-methylenetetrahydrofolate ⇌ (6S)-5,6,7,8-tetrahydrofolate + S(8)-aminomethyldihydrolipoylprotein  (intracellular)
   Genes: SSIL_1636 or SSIL_3381
   KEGG R04125

12. 5-Methyltetrahydrofolate:L-homocysteine S-methyltransferase, EC 2.1.1.13, 2.1.1.14
   L-methionine zwitterion + (6S)-5,6,7,8-tetrahydrofolate ⇌ homocysteine zwitterion + 5-methyltetrahydrofolate(2-)  (intracellular)
   Genes: SSIL_0447 or SSIL_0446
   KEGG R00946

13. 10-Formyltetrahydrofolate:L-methionyl-tRNA N-formyltransferase, EC 2.1.2.9
   (6S)-5,6,7,8-tetrahydrofolate + N-formylmethionyl-tRNA(fMet) ⇌ 10-formyltetrahydrofolate(2-) + Met-tRNA(Met)  (intracellular)
   Genes: SSIL_3053
   KEGG R03940

14. 5,10-Methenyltetrahydrofolate 5-hydrolase (decyclizing), EC 3.5.4.9, 6.3.4.3
   H2O + (6R)-5,10-methenyltetrahydrofolate ⇌ H(+) + 10-formyltetrahydrofolate(2-)  (intracellular)
   Genes: SSIL_1698
   KEGG R01655

15. Formate:tetrahydrofolate ligase (ADP-forming), EC 3.5.4.9, 6.3.4.3
   ATP + formate + (6S)-5,6,7,8-tetrahydrofolate ⇌ 10-formyltetrahydrofolate(2-) + ADP + phosphate  (intracellular)
   Genes: SSIL_2601 or SSIL_0483 or SSIL_0484
   KEGG R00943

16. 5,6,7,8-tetrahydrofolate:NAD+ oxidoreductase, EC 1.5.1.3
   2 H(+) + 2 NADH(2-) + folate ⇌ (6S)-5,6,7,8-tetrahydrofolate + 2 NAD(+)  (intracellular)
   Genes: SSIL_2086
   KEGG R00937

17. 5,10-methylenetetrahydrofolate:NAD+ oxidoreductase, EC 1.5.1.15, 1.5.1.5
   (6R)-5,10-methylenetetrahydrofolate + NAD(+) ⇌ NADH(2-) + (6R)-5,10-methenyltetrahydrofolate  (intracellular)
   Genes: SSIL_1698
   KEGG R01218

18. 5-Formyltetrahydrofolate cyclo-ligase (ADP-forming), EC 6.3.3.2
   H(+) + ATP + 5-Formyltetrahydrofolate ⇌ H(+) + (6R)-5,10-methenyltetrahydrofolate + ADP + phosphate  (intracellular)
   Genes: SSIL_1622
   KEGG R02301

19. S-Aminomethyldihydrolipoylprotein:(6S)-tetrahydrofolate aminomethyltransferase (ammonia-forming), EC 2.1.2.10
   H2O + (6R)-5,10-methenyltetrahydrofolate ⇌ H(+) + 5-Formyltetrahydrofolate  (intracellular)
   Genes: SSIL_1636
   KEGG R02300

20. 5,6,7,8-tetrahydrofolate:NADP+ oxidoreductase, EC 1.5.1.3
   2 H(+) + 2 NADPH + folate ⇌ 2 NADP(+) + (6S)-5,6,7,8-tetrahydrofolate  (intracellular)
   Genes: SSIL_2086
   KEGG R00940

21. 5-Formiminotetrahydrofolate:L-glutamate N-formiminotransferase, EC 2.1.2.5, 4.3.1.4
   L-glutamate + 5-formimidoyltetrahydrofolate(2-) ⇌ N-formimidoyl-L-glutamate(1-) + (6S)-5,6,7,8-tetrahydrofolate  (intracellular)
   Genes: SSIL_3676
   KEGG R02287

22. 5,10-Methylenetetrahydrofolate:D-alanine 2-hydroxymethyltransferase, EC 2.1.2.7
   D-alanine zwitterion + (6R)-5,10-methylenetetrahydrofolate + H2O ⇌ 2-methylserine zwitterion + (6S)-5,6,7,8-tetrahydrofolate  (intracellular)
   Genes: SSIL_1636 or SSIL_3381
   KEGG R01225

Genes: SSIL_0483, SSIL_0484, SSIL_2601, SSIL_2085, SSIL_3381, SSIL_1636, SSIL_0447, SSIL_0446, SSIL_2086, SSIL_1698, SSIL_1622, SSIL_3053, SSIL_3676